KBase model GCF_000236665.1: Lipopolysaccharide biosynthesis
Organism: Azospira oryzae PS
18 reactions and 12 genes.
The model file names no subsystems; reactions are grouped by the subsystem or pathway that their identifiers have in BiGG, VMH, KEGG or MetaCyc, so a group may be only a fragment of its pathway.

1. phosphoenolpyruvate:D-arabinose-5-phosphate C-(1-carboxyvinyl)transferase (phosphate-hydrolysing, 2-carboxy-2-oxoethyl-forming), EC 2.5.1.55, 4.1.2.16
   H2O + Phosphoenolpyruvate + D-Arabinose5-phosphate → Phosphate + 3-Deoxy-D-manno-octulosonate8-phosphate  (cytosol)
   Genes: DSUI_RS11270

2. 3-Deoxy-D-manno-octulosonate-8-phosphate 8-phosphohydrolase, EC 3.1.3.45
   H2O + 3-Deoxy-D-manno-octulosonate8-phosphate → Phosphate + KDO  (cytosol)
   Genes: DSUI_RS06720

3. CTP:3-deoxy-D-manno-octulosonate cytidylyltransferase, EC 2.7.7.38
   CTP + KDO → PPi + H+ + CMP-KDO  (cytosol)
   Genes: DSUI_RS16000

4. CMP-3-deoxy-D-manno-oct-2-ulosonate:lipid IVA 3-deoxy-D-manno-oct-2-ulosonate transferase, EC 2.4.99.12
   CMP-KDO + Lipid IV(A) → CMP + H+ + KDO-lipid IV(A)  (cytosol)

5. CMP-3-deoxy-D-manno-oct-2-ulosonate:(KDO)-lipid IVA 3-deoxy-D-manno-oct-2-ulosonate transferase, EC 2.4.99.13
   CMP-KDO + KDO-lipid IV(A) → CMP + H+ + kdo2-lipid iva  (cytosol)

6. Endotoxin Synthesis (lauroyl transferase), EC 2.3.1.-, 2.3.1.241
   kdo2-lipid iva + Dodecanoyl-ACP → Lauroyl-KDO2-lipid IV(A) + ACP  (cytosol)
   Genes: DSUI_RS03145 and DSUI_RS03140

7. Endotoxin Synthesis (myristoyl transferase), EC 2.3.1.-
   Lauroyl-KDO2-lipid IV(A) + Myristoyl-ACP → kdo2-lipid a + ACP  (cytosol)

8. (R)-3-Hydroxytetradecanoly-[acyl-carrier-protein]:UDP-N-acetyl-glucosamine 3-O-(3-hydroxytetradecanoyl)transferase, EC 2.3.1.129
   UDP-N-acetylglucosamine + H+ + HMA → UDP-3-O-(beta-hydroxymyristoyl)-N-acetylglucosamine + ACP  (cytosol)
   Genes: DSUI_RS13125

9. UDP-3-O-[(3R)-3-hydroxymyristoyl]-N-acetylglucosamine amidohydrolase, EC 3.5.1.108
   H2O + UDP-3-O-(beta-hydroxymyristoyl)-N-acetylglucosamine ⇌ Acetate + UDP-3-O-(beta-hydroxymyristoyl)-D-glucosamine  (cytosol)
   Genes: DSUI_RS01100

10. (3R)-3-hydroxymyristoyl-[acyl-carrier protein]:UDP-3-O-[(3R)-3-hydroxymyristoyl]-alpha-D-glucosamine N-acetyltransferase, EC 2.3.1.191
   UDP-3-O-(beta-hydroxymyristoyl)-D-glucosamine + HMA → UDP-2,3-bis(3-hydroxytetradecanoyl)glucosamine + ACP  (cytosol)
   Genes: DSUI_RS13135

11. UDP-2,3-bis(3-hydroxytetradecanoyl)glucosamine:2,3-bis-(3-hydroxytetradecanoyl)-alpha-D-glucosaminyl-1-phosphate 2,3-bis(3-hydroxytetradecanoyl)-glucosaminyltransferase, EC 2.4.1.182
   UDP-2,3-bis(3-hydroxytetradecanoyl)glucosamine + Lipid X ⇌ UDP + Lipid A disaccharide  (cytosol)
   Genes: DSUI_RS13120

12. ATP:2,3,2',3'-tetrakis(3-hydroxytetradecanoyl)-D-glucosaminyl-beta-D-1,6-glucosaminyl-alpha-phosphate 4-O'-phosphotransferase, EC 2.7.1.130
   ATP + Lipid A disaccharide ⇌ ADP + H+ + Lipid IV(A)  (cytosol)
   Genes: DSUI_RS16010

13. UDP-2,3-bis[(3R)-3-hydroxymyristoyl]-alpha-D-glucosamine 2,3-bis[(3R)-3-hydroxymyristoyl]-beta-D-glucosaminyl 1-phosphate phosphohydrolase, EC 3.6.1.54
   H2O + UDP-2,3-bis(3-hydroxytetradecanoyl)glucosamine → 2 H+ + UMP + Lipid X  (cytosol)
   Genes: DSUI_RS15125

14. D-glycero-beta-D-manno-heptose-7-phosphate aldose-ketose-isomerase, EC 5.3.1.28
   Sedoheptulose7-phosphate → D-Glycero-D-manno-heptose7-phosphate  (cytosol)

15. ATP:D-glycero-beta-D-manno-heptose 7-phosphate 1-phosphotransferase, EC 2.7.1.167
   ATP + D-Glycero-D-manno-heptose7-phosphate → ADP + H+ + D-Glycero-D-manno-heptose1-7-bisphosphate  (cytosol)

16. D-glycero-beta-D-manno-heptose 1,7-bisphosphate 7-phosphohydrolase, EC 3.1.3.82
   H2O + D-Glycero-D-manno-heptose1-7-bisphosphate → Phosphate + D-Glycero-D-manno-heptose1-phosphate  (cytosol)

17. ATP:D-glycero-beta-D-manno-heptose 1-phosphate adenylyltransferase, EC 2.7.7.70
   ATP + D-Glycero-D-manno-heptose1-phosphate → PPi + ADP-D-glycero-D-manno-heptose  (cytosol)

18. ADP-D-glycero-D-manno-heptose 6-epimerase, EC 5.1.3.20
   ADP-D-glycero-D-manno-heptose ⇌ ADP-L-glycero-D-manno-heptose  (cytosol)
   Genes: DSUI_RS09515

Genes: DSUI_RS16010, DSUI_RS11270, DSUI_RS06720, DSUI_RS13120, DSUI_RS13135, DSUI_RS01100, DSUI_RS16000, DSUI_RS03145, DSUI_RS03140, DSUI_RS13125, DSUI_RS15125, DSUI_RS09515